EMBL GEMs Anaerofustis stercorihominis DSM 17244: Glycerolipid metabolism
Organism: Anaerofustis stercorihominis DSM 17244
3 reactions and 4 genes.
The model file names no subsystems; reactions are grouped by the subsystem or pathway that their identifiers have in BiGG, VMH, KEGG or MetaCyc, so a group may be only a fragment of its pathway.

reaction | equation | compartment | EC | gene rule | PMID
ALCD19y: Alcohol dehydrogenase  glycerol  NADP | D-Glyceraldehyde + H+ + NADPH -> Glycerol + NADP+ | cytosol | 1.1.1.72 | ANASTE_RS09110 [WP_039945502_1] | -
DHAK: Dihydroxyacetone kinase | ATP + Dihydroxyacetone -> ADP + Dihydroxyacetone phosphate + H+ | cytosol | 2.7.1.29 | ANASTE_RS00370 [WP_007048864_1] or dhaK [WP_007049951_1] | -
GLYALDDr: D-Glyceraldehyde dehydrogenase | D-Glyceraldehyde + H2O + NAD+ -> (R)-Glycerate + 2 H+ + NADH | cytosol | 1.2.1.3 | ANASTE_RS10885 [WP_007051073_1] | -

Genes: ANASTE_RS09110, ANASTE_RS00370, dhaK, ANASTE_RS10885